Vitamins and Cofactor Biosynthesis in an organism or community that the file does not name
Subsystem of 947 (emmaatlls/git_repository_emma), a genome-scale metabolic model of an organism or community that the file does not name. It holds 3 reactions and 1 gene.
The model file names no subsystems; reactions are grouped by the subsystem or pathway that their identifiers have in BiGG, VMH, KEGG or MetaCyc, so a group may be only a fragment of its pathway.

- 4-Amino-5-hydroxymethyl-2-methylpyrimidine + CTP → 4-Amino-2-methyl-5-phosphomethylpyrimidine + CDP + H+ in the cytosol. Hydroxymethylpyrimidine kinase (CTP), encoded by BCAAOG_01952.
- 4-Amino-5-hydroxymethyl-2-methylpyrimidine + UTP → 4-Amino-2-methyl-5-phosphomethylpyrimidine + H+ + UDP in the cytosol. Hydroxymethylpyrimidine kinase (UTP), encoded by BCAAOG_01952.
- 4-Amino-5-hydroxymethyl-2-methylpyrimidine + GTP → 4-Amino-2-methyl-5-phosphomethylpyrimidine + GDP + H+ in the cytosol. Hydroxymethylpyrimidine kinase (GTP), encoded by BCAAOG_01952.